GCA_003479805.1 (dienerlab/2026_strain_course): 2'-deoxy-alpha-D-ribose 1-phosphate degradation
Organism: an organism or community that the file does not name
4 reactions and 2 genes.

reaction | equation | compartment | EC | gene rule | PMID
rxn00171_c0: acetaldehyde:NAD+ oxidoreductase (CoA-acetylating) | NAD + CoA + Acetaldehyde <-> H+ + NADH + Acetyl-CoA | cytosol | 1.2.1.10 | QUHV01000007_1_54 | -
rxn00778_c0: D-Ribose 1,5-phosphomutase | Ribose 1-phosphate <-> ribose-5-phosphate | cytosol | 5.4.2.2 | QUHV01000001_1_7 | -
rxn00869_c0: butanal:NAD+ oxidoreductase (CoA-acylating) | NAD + CoA + Butanal <-> H+ + NADH + Butyryl-CoA | cytosol | 1.2.1.10 | QUHV01000007_1_54 | -
rxn15115_c0: D-Ribose 1,5-phosphomutase | Ribose 1-phosphate <-> alpha-D-Ribose 5-phosphate | cytosol | 5.4.2.2 | QUHV01000001_1_7 | -

Genes: QUHV01000007_1_54, QUHV01000001_1_7